Pathway: Fatty acid metabolism - Gordonia insulae
KEGG pathway gom01212
Organism: Gordonia insulae (Prokaryotes > Bacteria > Actinomycetota > Gordonia)
Derived from the reference map by orthology, which does not show that the pathway is active here.
Class: Pathway map

[Fatty acid biosynthesis, elongation (module M00083, complete in this genome)]
Step 1: Acetyl-[acyl-carrier protein] + Malonyl-[acyl-carrier protein] => Acetoacetyl-[acp]. Acetyl-[acyl-carrier protein] + Malonyl-[acyl-carrier protein] <=> Acetoacetyl-[acp] + CO2 + Acyl-carrier protein (R04355, EC 2.3.1.-). Catalysed by fatty acid synthase, bacteria type: fabY (D7316_00507).
Step 2: Acetoacetyl-[acp] => (3R)-3-Hydroxybutanoyl-[acyl-carrier protein]. (3R)-3-Hydroxybutanoyl-[acyl-carrier protein] + NADP+ <=> Acetoacetyl-[acp] + NADPH + H+ (R04533, EC 1.1.1.100, 2.3.1.-). Catalysed by 3-oxoacyl-[acyl-carrier protein] reductase: novJ (D7316_01703), fabG2_1 (D7316_02281), fabG_5 (D7316_02376), fabG_10 (D7316_02541), fabG_12 (D7316_02930), fabG_14 (D7316_03224), fabG_15 (D7316_03258), fabG_16 (D7316_03725), fabG_20 (D7316_04306), fabG_25 (D7316_04683), fabG_27 (D7316_04876); fatty acid synthase, bacteria type: fabY.
Step 3: (3R)-3-Hydroxybutanoyl-[acyl-carrier protein] => But-2-enoyl-[acyl-carrier protein]. (3R)-3-Hydroxybutanoyl-[acyl-carrier protein] <=> But-2-enoyl-[acyl-carrier protein] + H2O (R04428, EC 2.3.1.-). Catalysed by fatty acid synthase, bacteria type: fabY.
Step 4: But-2-enoyl-[acyl-carrier protein] => Butyryl-[acp]. Butyryl-[acp] + NAD+ <=> But-2-enoyl-[acyl-carrier protein] + NADH + H+ (R04429, EC 2.3.1.-). Catalysed by fatty acid synthase, bacteria type: fabY.
Step 5: Butyryl-[acp] + Malonyl-[acyl-carrier protein] => 3-Oxohexanoyl-[acp]. Butyryl-[acp] + Malonyl-[acyl-carrier protein] <=> 3-Oxohexanoyl-[acp] + CO2 + Acyl-carrier protein (R04952, EC 2.3.1.-). Catalysed by fatty acid synthase, bacteria type: fabY.
Step 6: 3-Oxohexanoyl-[acp] => (3R)-3-Hydroxyhexanoyl-[acyl-carrier protein]. (3R)-3-Hydroxyhexanoyl-[acyl-carrier protein] + NADP+ <=> 3-Oxohexanoyl-[acp] + NADPH + H+ (R04953, EC 1.1.1.100, 2.3.1.-). Catalysed by 3-oxoacyl-[acyl-carrier protein] reductase: novJ, fabG2_1, fabG_5, fabG_10, fabG_12, fabG_14, fabG_15, fabG_16, fabG_20, fabG_25, fabG_27; fatty acid synthase, bacteria type: fabY.
Step 7: (3R)-3-Hydroxyhexanoyl-[acyl-carrier protein] => trans-Hex-2-enoyl-[acp]. (3R)-3-Hydroxyhexanoyl-[acyl-carrier protein] <=> trans-Hex-2-enoyl-[acp] + H2O (R04954, EC 2.3.1.-). Catalysed by fatty acid synthase, bacteria type: fabY.
Step 8: trans-Hex-2-enoyl-[acp] => Hexanoyl-[acp]. Hexanoyl-[acp] + NAD+ <=> trans-Hex-2-enoyl-[acp] + NADH + H+ (R04955, EC 2.3.1.-). Catalysed by fatty acid synthase, bacteria type: fabY.
Step 9: Hexanoyl-[acp] + Malonyl-[acyl-carrier protein] => 3-Oxooctanoyl-[acp]. Hexanoyl-[acp] + Malonyl-[acyl-carrier protein] <=> 3-Oxooctanoyl-[acp] + CO2 + Acyl-carrier protein (R04957, EC 2.3.1.-). Catalysed by fatty acid synthase, bacteria type: fabY.
Step 10: 3-Oxooctanoyl-[acp] => (3R)-3-Hydroxyoctanoyl-[acyl-carrier protein]. (3R)-3-Hydroxyoctanoyl-[acyl-carrier protein] + NADP+ <=> 3-Oxooctanoyl-[acp] + NADPH + H+ (R04536, EC 1.1.1.100, 2.3.1.-). Catalysed by 3-oxoacyl-[acyl-carrier protein] reductase: novJ, fabG2_1, fabG_5, fabG_10, fabG_12, fabG_14, fabG_15, fabG_16, fabG_20, fabG_25, fabG_27; fatty acid synthase, bacteria type: fabY.
Step 11: (3R)-3-Hydroxyoctanoyl-[acyl-carrier protein] => trans-Oct-2-enoyl-[acp]. (3R)-3-Hydroxyoctanoyl-[acyl-carrier protein] <=> trans-Oct-2-enoyl-[acp] + H2O (R04537, EC 2.3.1.-). Catalysed by fatty acid synthase, bacteria type: fabY.
Step 12: trans-Oct-2-enoyl-[acp] => Octanoyl-[acp]. Octanoyl-[acp] + NAD+ <=> trans-Oct-2-enoyl-[acp] + NADH + H+ (R04958, EC 2.3.1.-). Catalysed by fatty acid synthase, bacteria type: fabY.
Step 13: Octanoyl-[acp] + Malonyl-[acyl-carrier protein] => 3-Oxodecanoyl-[acp]. Octanoyl-[acp] + Malonyl-[acyl-carrier protein] <=> 3-Oxodecanoyl-[acp] + CO2 + Acyl-carrier protein (R04960, EC 2.3.1.-). Catalysed by fatty acid synthase, bacteria type: fabY.
Step 14: 3-Oxodecanoyl-[acp] => (3R)-3-Hydroxydecanoyl-[acyl-carrier protein]. (3R)-3-Hydroxydecanoyl-[acyl-carrier protein] + NADP+ <=> 3-Oxodecanoyl-[acp] + NADPH (R04534, EC 1.1.1.100, 2.3.1.-). Catalysed by 3-oxoacyl-[acyl-carrier protein] reductase: novJ, fabG2_1, fabG_5, fabG_10, fabG_12, fabG_14, fabG_15, fabG_16, fabG_20, fabG_25, fabG_27; fatty acid synthase, bacteria type: fabY.
Step 15: (3R)-3-Hydroxydecanoyl-[acyl-carrier protein] => trans-Dec-2-enoyl-[acp]. (3R)-3-Hydroxydecanoyl-[acyl-carrier protein] <=> trans-Dec-2-enoyl-[acp] + H2O (R04535, EC 2.3.1.-). Catalysed by fatty acid synthase, bacteria type: fabY.
Step 16: trans-Dec-2-enoyl-[acp] => Decanoyl-[acp]. Decanoyl-[acp] + NAD+ <=> trans-Dec-2-enoyl-[acp] + NADH + H+ (R04961, EC 2.3.1.-). Catalysed by fatty acid synthase, bacteria type: fabY.
Step 17: Decanoyl-[acp] + Malonyl-[acyl-carrier protein] => 3-Oxododecanoyl-[acp]. Decanoyl-[acp] + Malonyl-[acyl-carrier protein] <=> 3-Oxododecanoyl-[acp] + CO2 + Acyl-carrier protein (R04963, EC 2.3.1.-). Catalysed by fatty acid synthase, bacteria type: fabY.
Step 18: 3-Oxododecanoyl-[acp] => (3R)-3-Hydroxydodecanoyl-[acyl-carrier protein]. (3R)-3-Hydroxydodecanoyl-[acyl-carrier protein] + NADP+ <=> 3-Oxododecanoyl-[acp] + NADPH + H+ (R04964, EC 1.1.1.100, 2.3.1.-). Catalysed by 3-oxoacyl-[acyl-carrier protein] reductase: novJ, fabG2_1, fabG_5, fabG_10, fabG_12, fabG_14, fabG_15, fabG_16, fabG_20, fabG_25, fabG_27; fatty acid synthase, bacteria type: fabY.
Step 19: (3R)-3-Hydroxydodecanoyl-[acyl-carrier protein] => trans-Dodec-2-enoyl-[acp]. (3R)-3-Hydroxydodecanoyl-[acyl-carrier protein] <=> trans-Dodec-2-enoyl-[acp] + H2O (R04965, EC 2.3.1.-). Catalysed by fatty acid synthase, bacteria type: fabY.
Step 20: trans-Dodec-2-enoyl-[acp] => Dodecanoyl-[acyl-carrier protein]. Dodecanoyl-[acyl-carrier protein] + NAD+ <=> trans-Dodec-2-enoyl-[acp] + NADH + H+ (R04724, EC 2.3.1.-). Catalysed by fatty acid synthase, bacteria type: fabY.
Step 21: Dodecanoyl-[acyl-carrier protein] + Malonyl-[acyl-carrier protein] => 3-Oxotetradecanoyl-[acp]. Dodecanoyl-[acyl-carrier protein] + Malonyl-[acyl-carrier protein] <=> 3-Oxotetradecanoyl-[acp] + CO2 + Acyl-carrier protein (R04726, EC 2.3.1.-). Catalysed by fatty acid synthase, bacteria type: fabY.
Step 22: 3-Oxotetradecanoyl-[acp] => (3R)-3-Hydroxytetradecanoyl-[acyl-carrier protein]. (3R)-3-Hydroxytetradecanoyl-[acyl-carrier protein] + NADP+ <=> 3-Oxotetradecanoyl-[acp] + NADPH + H+ (R04566, EC 1.1.1.100, 2.3.1.-). Catalysed by 3-oxoacyl-[acyl-carrier protein] reductase: novJ, fabG2_1, fabG_5, fabG_10, fabG_12, fabG_14, fabG_15, fabG_16, fabG_20, fabG_25, fabG_27; fatty acid synthase, bacteria type: fabY.
Step 23: (3R)-3-Hydroxytetradecanoyl-[acyl-carrier protein] => trans-Tetradec-2-enoyl-[acp]. (3R)-3-Hydroxytetradecanoyl-[acyl-carrier protein] <=> trans-Tetradec-2-enoyl-[acp] + H2O (R04568, EC 2.3.1.-). Catalysed by fatty acid synthase, bacteria type: fabY.
Step 24: trans-Tetradec-2-enoyl-[acp] => Tetradecanoyl-[acp]. Tetradecanoyl-[acp] + NAD+ <=> trans-Tetradec-2-enoyl-[acp] + NADH + H+ (R04966, EC 2.3.1.-). Catalysed by fatty acid synthase, bacteria type: fabY.
Step 25: Tetradecanoyl-[acp] + Malonyl-[acyl-carrier protein] => 3-Oxohexadecanoyl-[acp]. Tetradecanoyl-[acp] + Malonyl-[acyl-carrier protein] <=> 3-Oxohexadecanoyl-[acp] + CO2 + Acyl-carrier protein (R04968, EC 2.3.1.-). Catalysed by fatty acid synthase, bacteria type: fabY.
Step 26: 3-Oxohexadecanoyl-[acp] => (3R)-3-Hydroxypalmitoyl-[acyl-carrier protein]. (3R)-3-Hydroxypalmitoyl-[acyl-carrier protein] + NADP+ <=> 3-Oxohexadecanoyl-[acp] + NADPH + H+ (R04543, EC 1.1.1.100, 2.3.1.-). Catalysed by 3-oxoacyl-[acyl-carrier protein] reductase: novJ, fabG2_1, fabG_5, fabG_10, fabG_12, fabG_14, fabG_15, fabG_16, fabG_20, fabG_25, fabG_27; fatty acid synthase, bacteria type: fabY.
Step 27: (3R)-3-Hydroxypalmitoyl-[acyl-carrier protein] => trans-Hexadec-2-enoyl-[acp]. (3R)-3-Hydroxypalmitoyl-[acyl-carrier protein] <=> trans-Hexadec-2-enoyl-[acp] + H2O (R04544, EC 2.3.1.-). Catalysed by fatty acid synthase, bacteria type: fabY.
Step 28: trans-Hexadec-2-enoyl-[acp] => Hexadecanoyl-[acp]. Hexadecanoyl-[acp] + NAD+ <=> trans-Hexadec-2-enoyl-[acp] + NADH + H+ (R04969, EC 2.3.1.-). Catalysed by fatty acid synthase, bacteria type: fabY.

[beta-Oxidation (module M00087, complete in this genome)]
Step 1: Palmitoyl-CoA => trans-Hexadec-2-enoyl-CoA. Palmitoyl-CoA + FAD <=> trans-Hexadec-2-enoyl-CoA + FADH2 (R01279, EC 1.3.3.6, 1.3.8.7, 1.3.8.8). Catalysed by acyl-CoA oxidase: acrC_8 (D7316_04605); acyl-CoA dehydrogenase: acrC_1 (D7316_00799), carC_1 (D7316_01060), acrC_4 (D7316_02044), bcd_1 (D7316_02115), bbsG_1 (D7316_02137), acrC_6 (D7316_02183), bbsG_2 (D7316_02363), mmgC_10 (D7316_02372), D7316_02377, bbsG_3 (D7316_02495), carC_6 (D7316_03003), D7316_03225, bcd_2 (D7316_03594), bbsG_4 (D7316_03675), mmgC_12 (D7316_04267), mmgC_13 (D7316_04268), mmgC_16 (D7316_04884), carC_9 (D7316_05225); long-chain-acyl-CoA dehydrogenase: mmgC_2 (D7316_00515), mmgC_6 (D7316_02178), mmgC_9 (D7316_02291), carC_7 (D7316_03113), acrC_7 (D7316_03727).
Step 2: trans-Hexadec-2-enoyl-CoA <=> (S)-3-Hydroxyhexadecanoyl-CoA. (S)-3-Hydroxyhexadecanoyl-CoA <=> trans-Hexadec-2-enoyl-CoA + H2O (R04738, EC 4.2.1.17). Catalysed by enoyl-CoA hydratase: D7316_02049, echA8_2 (D7316_02607), D7316_05417; 3-hydroxyacyl-CoA dehydrogenase / enoyl-CoA hydratase / 3-hydroxybutyryl-CoA epimerase: fadJ (D7316_02987).
Step 3: (S)-3-Hydroxyhexadecanoyl-CoA <=> 3-Oxopalmitoyl-CoA. (S)-3-Hydroxyhexadecanoyl-CoA + NAD+ <=> 3-Oxopalmitoyl-CoA + NADH + H+ (R04737, EC 1.1.1.35). Catalysed by 3-hydroxyacyl-CoA dehydrogenase / enoyl-CoA hydratase / 3-hydroxybutyryl-CoA epimerase: fadJ.
Step 4: 3-Oxopalmitoyl-CoA <=> Tetradecanoyl-CoA + Acetyl-CoA. Tetradecanoyl-CoA + Acetyl-CoA <=> CoA + 3-Oxopalmitoyl-CoA (R03991, EC 2.3.1.16). Catalysed by acetyl-CoA acyltransferase: fadA5_2 (D7316_04489), fadA5_3 (D7316_04512), paaJ_1 (D7316_02062), fadA_1 (D7316_02097), paaJ_2 (D7316_02288), paaJ_3 (D7316_02373), fadA_4 (D7316_02486), fadA_5 (D7316_02520), fadA_7 (D7316_03111), fadA5_1 (D7316_03223), fadA_8 (D7316_03580).
Step 5: Tetradecanoyl-CoA => trans-Tetradec-2-enoyl-CoA. Tetradecanoyl-CoA + FAD <=> trans-Tetradec-2-enoyl-CoA + FADH2 (R03990, EC 1.3.3.6, 1.3.8.7, 1.3.8.8). Catalysed by acyl-CoA oxidase: acrC_8; acyl-CoA dehydrogenase: acrC_1, carC_1, acrC_4, bcd_1, bbsG_1, acrC_6, bbsG_2, mmgC_10, D7316_02377, bbsG_3, carC_6, D7316_03225, bcd_2, bbsG_4, mmgC_12, mmgC_13, mmgC_16, carC_9; long-chain-acyl-CoA dehydrogenase: mmgC_2, mmgC_6, mmgC_9, carC_7, acrC_7.
Step 6: trans-Tetradec-2-enoyl-CoA <=> (S)-3-Hydroxytetradecanoyl-CoA. (S)-3-Hydroxytetradecanoyl-CoA <=> trans-Tetradec-2-enoyl-CoA + H2O (R04740, EC 4.2.1.17). Catalysed by enoyl-CoA hydratase: D7316_02049, echA8_2, D7316_05417; 3-hydroxyacyl-CoA dehydrogenase / enoyl-CoA hydratase / 3-hydroxybutyryl-CoA epimerase: fadJ.
Step 7: (S)-3-Hydroxytetradecanoyl-CoA <=> 3-Oxotetradecanoyl-CoA. (S)-3-Hydroxytetradecanoyl-CoA + NAD+ <=> 3-Oxotetradecanoyl-CoA + NADH (R04739, EC 1.1.1.35). Catalysed by 3-hydroxyacyl-CoA dehydrogenase / enoyl-CoA hydratase / 3-hydroxybutyryl-CoA epimerase: fadJ.
Step 8: 3-Oxotetradecanoyl-CoA <=> Lauroyl-CoA + Acetyl-CoA. Lauroyl-CoA + Acetyl-CoA <=> CoA + 3-Oxotetradecanoyl-CoA (R03858, EC 2.3.1.16). Catalysed by acetyl-CoA acyltransferase: fadA5_2, fadA5_3, paaJ_1, fadA_1, paaJ_2, paaJ_3, fadA_4, fadA_5, fadA_7, fadA5_1, fadA_8.
Step 9: Lauroyl-CoA => 2-trans-Dodecenoyl-CoA. Lauroyl-CoA + FAD <=> 2-trans-Dodecenoyl-CoA + FADH2 (R03857, EC 1.3.3.6, 1.3.8.7, 1.3.8.8). Catalysed by acyl-CoA oxidase: acrC_8; acyl-CoA dehydrogenase: acrC_1, carC_1, acrC_4, bcd_1, bbsG_1, acrC_6, bbsG_2, mmgC_10, D7316_02377, bbsG_3, carC_6, D7316_03225, bcd_2, bbsG_4, mmgC_12, mmgC_13, mmgC_16, carC_9; long-chain-acyl-CoA dehydrogenase: mmgC_2, mmgC_6, mmgC_9, carC_7, acrC_7.
Step 10: 2-trans-Dodecenoyl-CoA <=> (S)-3-Hydroxydodecanoyl-CoA. (S)-3-Hydroxydodecanoyl-CoA <=> 2-trans-Dodecenoyl-CoA + H2O (R04170, EC 4.2.1.17). Catalysed by enoyl-CoA hydratase: D7316_02049, echA8_2, D7316_05417; 3-hydroxyacyl-CoA dehydrogenase / enoyl-CoA hydratase / 3-hydroxybutyryl-CoA epimerase: fadJ.
Step 11: (S)-3-Hydroxydodecanoyl-CoA <=> 3-Oxododecanoyl-CoA. (S)-3-Hydroxydodecanoyl-CoA + NAD+ <=> 3-Oxododecanoyl-CoA + NADH + H+ (R04741, EC 1.1.1.35). Catalysed by 3-hydroxyacyl-CoA dehydrogenase / enoyl-CoA hydratase / 3-hydroxybutyryl-CoA epimerase: fadJ.
Step 12: 3-Oxododecanoyl-CoA <=> Decanoyl-CoA + Acetyl-CoA. Decanoyl-CoA + Acetyl-CoA <=> CoA + 3-Oxododecanoyl-CoA (R04742, EC 2.3.1.16). Catalysed by acetyl-CoA acyltransferase: fadA5_2, fadA5_3, paaJ_1, fadA_1, paaJ_2, paaJ_3, fadA_4, fadA_5, fadA_7, fadA5_1, fadA_8.
Step 13: Decanoyl-CoA => trans-Dec-2-enoyl-CoA. Decanoyl-CoA + FAD <=> trans-Dec-2-enoyl-CoA + FADH2 (R04754, EC 1.3.3.6, 1.3.8.7, 1.3.8.8). Catalysed by acyl-CoA oxidase: acrC_8; acyl-CoA dehydrogenase: acrC_1, carC_1, acrC_4, bcd_1, bbsG_1, acrC_6, bbsG_2, mmgC_10, D7316_02377, bbsG_3, carC_6, D7316_03225, bcd_2, bbsG_4, mmgC_12, mmgC_13, mmgC_16, carC_9; long-chain-acyl-CoA dehydrogenase: mmgC_2, mmgC_6, mmgC_9, carC_7, acrC_7.
Step 14: trans-Dec-2-enoyl-CoA <=> (S)-Hydroxydecanoyl-CoA. (S)-Hydroxydecanoyl-CoA <=> trans-Dec-2-enoyl-CoA + H2O (R04744, EC 4.2.1.17). Catalysed by enoyl-CoA hydratase: D7316_02049, echA8_2, D7316_05417; 3-hydroxyacyl-CoA dehydrogenase / enoyl-CoA hydratase / 3-hydroxybutyryl-CoA epimerase: fadJ.
Step 15: (S)-Hydroxydecanoyl-CoA <=> 3-Oxodecanoyl-CoA. Reaction R04743. No gene is listed for this step.
Step 16: 3-Oxodecanoyl-CoA <=> Octanoyl-CoA + Acetyl-CoA. Octanoyl-CoA + Acetyl-CoA <=> CoA + 3-Oxodecanoyl-CoA (R03778, EC 2.3.1.16). Catalysed by acetyl-CoA acyltransferase: fadA5_2, fadA5_3, paaJ_1, fadA_1, paaJ_2, paaJ_3, fadA_4, fadA_5, fadA_7, fadA5_1, fadA_8.
Step 17: Octanoyl-CoA => trans-Oct-2-enoyl-CoA. Octanoyl-CoA + FAD <=> trans-Oct-2-enoyl-CoA + FADH2 (R03777, EC 1.3.3.6, 1.3.8.7, 1.3.8.8). Catalysed by acyl-CoA oxidase: acrC_8; acyl-CoA dehydrogenase: acrC_1, carC_1, acrC_4, bcd_1, bbsG_1, acrC_6, bbsG_2, mmgC_10, D7316_02377, bbsG_3, carC_6, D7316_03225, bcd_2, bbsG_4, mmgC_12, mmgC_13, mmgC_16, carC_9; long-chain-acyl-CoA dehydrogenase: mmgC_2, mmgC_6, mmgC_9, carC_7, acrC_7.
Step 18: trans-Oct-2-enoyl-CoA <=> (S)-3-Hydroxyoctanoyl-CoA. (S)-3-Hydroxyoctanoyl-CoA <=> trans-Oct-2-enoyl-CoA + H2O (R04746, EC 4.2.1.17). Catalysed by enoyl-CoA hydratase: D7316_02049, echA8_2, D7316_05417; 3-hydroxyacyl-CoA dehydrogenase / enoyl-CoA hydratase / 3-hydroxybutyryl-CoA epimerase: fadJ.
Step 19: (S)-3-Hydroxyoctanoyl-CoA <=> 3-Oxooctanoyl-CoA. (S)-3-Hydroxyoctanoyl-CoA + NAD+ <=> 3-Oxooctanoyl-CoA + NADH + H+ (R04745, EC 1.1.1.35). Catalysed by 3-hydroxyacyl-CoA dehydrogenase / enoyl-CoA hydratase / 3-hydroxybutyryl-CoA epimerase: fadJ.
Step 20: 3-Oxooctanoyl-CoA <=> Hexanoyl-CoA + Acetyl-CoA. Hexanoyl-CoA + Acetyl-CoA <=> CoA + 3-Oxooctanoyl-CoA (R04747, EC 2.3.1.16). Catalysed by acetyl-CoA acyltransferase: fadA5_2, fadA5_3, paaJ_1, fadA_1, paaJ_2, paaJ_3, fadA_4, fadA_5, fadA_7, fadA5_1, fadA_8.
Step 21: Hexanoyl-CoA => trans-Hex-2-enoyl-CoA. Hexanoyl-CoA + FAD <=> trans-Hex-2-enoyl-CoA + FADH2 (R04751, EC 1.3.3.6, 1.3.8.7, 1.3.8.8). Catalysed by acyl-CoA oxidase: acrC_8; acyl-CoA dehydrogenase: acrC_1, carC_1, acrC_4, bcd_1, bbsG_1, acrC_6, bbsG_2, mmgC_10, D7316_02377, bbsG_3, carC_6, D7316_03225, bcd_2, bbsG_4, mmgC_12, mmgC_13, mmgC_16, carC_9; long-chain-acyl-CoA dehydrogenase: mmgC_2, mmgC_6, mmgC_9, carC_7, acrC_7.
Step 22: trans-Hex-2-enoyl-CoA <=> (S)-Hydroxyhexanoyl-CoA. (S)-Hydroxyhexanoyl-CoA <=> trans-Hex-2-enoyl-CoA + H2O (R04749, EC 4.2.1.17). Catalysed by enoyl-CoA hydratase: D7316_02049, echA8_2, D7316_05417; 3-hydroxyacyl-CoA dehydrogenase / enoyl-CoA hydratase / 3-hydroxybutyryl-CoA epimerase: fadJ.
Step 23: (S)-Hydroxyhexanoyl-CoA <=> 3-Oxohexanoyl-CoA. (S)-Hydroxyhexanoyl-CoA + NAD+ <=> 3-Oxohexanoyl-CoA + NADH + H+ (R04748, EC 1.1.1.35). Catalysed by 3-hydroxyacyl-CoA dehydrogenase / enoyl-CoA hydratase / 3-hydroxybutyryl-CoA epimerase: fadJ.
Step 24: 3-Oxohexanoyl-CoA <=> Butanoyl-CoA + Acetyl-CoA. Acetyl-CoA + Butanoyl-CoA <=> CoA + 3-Oxohexanoyl-CoA (R01177, EC 2.3.1.16, 2.3.1.9). Catalysed by acetyl-CoA C-acetyltransferase: D7316_00460, pcaF (D7316_01617), bktB (D7316_01927), D7316_02053, fadA_2 (D7316_02117), thlA_1 (D7316_02280), fadA_3 (D7316_02345), thlA_2 (D7316_02399), fadI_3 (D7316_02929), fadA_6 (D7316_02988), D7316_04308, fadA5_2, fadA5_3, D7316_04516, caiD_13 (D7316_05331); acetyl-CoA acyltransferase: fadA5_2, fadA5_3, paaJ_1, fadA_1, paaJ_2, paaJ_3, fadA_4, fadA_5, fadA_7, fadA5_1, fadA_8.
Step 25: Butanoyl-CoA <=> Crotonoyl-CoA. Butanoyl-CoA + FAD <=> FADH2 + Crotonoyl-CoA (R01175, EC 1.3.3.6, 1.3.8.7). Catalysed by acyl-CoA oxidase: acrC_8; acyl-CoA dehydrogenase: acrC_1, carC_1, acrC_4, bcd_1, bbsG_1, acrC_6, bbsG_2, mmgC_10, D7316_02377, bbsG_3, carC_6, D7316_03225, bcd_2, bbsG_4, mmgC_12, mmgC_13, mmgC_16, carC_9.
Step 26: Crotonoyl-CoA <=> (S)-3-Hydroxybutanoyl-CoA. (S)-3-Hydroxybutanoyl-CoA <=> Crotonoyl-CoA + H2O (R03026, EC 4.2.1.17). Catalysed by enoyl-CoA hydratase: D7316_02049, echA8_2, D7316_05417; 3-hydroxyacyl-CoA dehydrogenase / enoyl-CoA hydratase / 3-hydroxybutyryl-CoA epimerase: fadJ.
Step 27: (S)-3-Hydroxybutanoyl-CoA <=> Acetoacetyl-CoA. (S)-3-Hydroxybutanoyl-CoA + NAD+ <=> Acetoacetyl-CoA + NADH + H+ (R01975, EC 1.1.1.35). Catalysed by 3-hydroxyacyl-CoA dehydrogenase / enoyl-CoA hydratase / 3-hydroxybutyryl-CoA epimerase: fadJ.
Step 28: Acetoacetyl-CoA <=> Acetyl-CoA. 2 Acetyl-CoA <=> CoA + Acetoacetyl-CoA (R00238, EC 2.3.1.16, 2.3.1.9). Catalysed by acetyl-CoA C-acetyltransferase: D7316_00460, pcaF, bktB, D7316_02053, fadA_2, thlA_1, fadA_3, thlA_2, fadI_3, fadA_6, D7316_04308, fadA5_2, fadA5_3, D7316_04516, caiD_13; acetyl-CoA acyltransferase: fadA5_2, fadA5_3, paaJ_1, fadA_1, paaJ_2, paaJ_3, fadA_4, fadA_5, fadA_7, fadA5_1, fadA_8.

[Fatty acid biosynthesis, initiation (module M00082, complete in this genome)]
Step 1: Acetyl-CoA => Malonyl-CoA. ATP + Acetyl-CoA + HCO3- <=> ADP + Orthophosphate + Malonyl-CoA (R00742, EC 6.4.1.2). Catalysed by acetyl-CoA carboxylase biotin carboxyl carrier protein: D7316_05174; acetyl-CoA/propionyl-CoA/long-chain acyl-CoA carboxylase, biotin carboxylase, biotin carboxyl carrier protein: accA1_2 (D7316_01437); acetyl-CoA/propionyl-CoA carboxylase carboxyl transferase subunit: accD6 (D7316_00149).
Step 2: Malonyl-CoA => Malonyl-[acyl-carrier protein]. Malonyl-CoA + Acyl-carrier protein <=> CoA + Malonyl-[acyl-carrier protein] (R01626, EC 2.3.1.39, 2.3.1.-). Catalysed by [acyl-carrier-protein] S-malonyltransferase: fabD (D7316_00152); fatty acid synthase, bacteria type: fabY.
Step 3: From the substrate of step 1: Acetyl-CoA => Acetyl-[acyl-carrier protein]. Acetyl-CoA + Acyl-carrier protein <=> CoA + Acetyl-[acyl-carrier protein] (R01624, EC 2.3.1.-). Catalysed by fatty acid synthase, bacteria type: fabY.
Step 4: Acetyl-[acyl-carrier protein] + Malonyl-[acyl-carrier protein] => Acetoacetyl-[acp]. Reaction R04355 (fabY), as in step 1 of module M00083.
  Alternative to steps 3-4: Acetyl-CoA + Malonyl-[acyl-carrier protein] => Acetoacetyl-[acp]. Acetyl-CoA + Malonyl-[acyl-carrier protein] <=> Acetoacetyl-[acp] + CoA + CO2 (R10707, EC 2.3.1.180). Catalysed by 3-oxoacyl-[acyl-carrier-protein] synthase III: fabH_1 (D7316_00923), fabH_3 (D7316_01885).

[Further reactions]
  (6Z,9Z,12Z,15Z,18Z,21Z)-Tetracosahexaenoyl-CoA => (2E,6Z,9Z,12Z,15Z,18Z,21Z)-Tetracosaheptaenoyl-CoA. (6Z,9Z,12Z,15Z,18Z,21Z)-Tetracosahexaenoyl-CoA + Oxygen <=> (2E,6Z,9Z,12Z,15Z,18Z,21Z)-Tetracosaheptaenoyl-CoA + Hydrogen peroxide (R07934, EC 1.3.3.6). Catalysed by acyl-CoA oxidase: acrC_8.
  (6Z,9Z,12Z,15Z,18Z)-Tetracosapentaenoyl-CoA => (2E,6Z,9Z,12Z,15Z,18Z)-Tetracosahexaenoyl-CoA. (6Z,9Z,12Z,15Z,18Z)-Tetracosapentaenoyl-CoA + Oxygen <=> (2E,6Z,9Z,12Z,15Z,18Z)-Tetracosahexaenoyl-CoA + Hydrogen peroxide (R07950, EC 1.3.3.6). Catalysed by acyl-CoA oxidase: acrC_8.
  Hexadecanoic acid => Palmitoyl-CoA. ATP + Hexadecanoic acid + CoA <=> AMP + Palmitoyl-CoA + Diphosphate (R01280, EC 6.2.1.3). Catalysed by long-chain-fatty-acid---CoA ligase: D7316_00243, D7316_00501, lcfB_3 (D7316_01719), lcfB_4 (D7316_01984), menE_1 (D7316_02001), D7316_02070, lcfB_5 (D7316_02088), lcfB_8 (D7316_02232), lcfB_9 (D7316_02286), lcfB_10 (D7316_02406), baiB_1 (D7316_02475), menE_4 (D7316_02521), lcfB_13 (D7316_03117), lcfB_14 (D7316_03120), lcfB_16 (D7316_03678), lcfB_17 (D7316_03690).
  Hexadecanoyl-[acp] => 3-Oxostearoyl-[acp]. Hexadecanoyl-[acp] + Malonyl-[acyl-carrier protein] <=> 3-Oxostearoyl-[acp] + Acyl-carrier protein + CO2 (R07762, EC 2.3.1.-). Catalysed by fatty acid synthase, bacteria type: fabY.
  3-Oxostearoyl-[acp] => (3R)-3-Hydroxyoctadecanoyl-[acyl-carrier protein]. 3-Oxostearoyl-[acp] + NADPH + H+ <=> (3R)-3-Hydroxyoctadecanoyl-[acyl-carrier protein] + NADP+ (R07763, EC 1.1.1.100, 2.3.1.-). Catalysed by 3-oxoacyl-[acyl-carrier protein] reductase: novJ, fabG2_1, fabG_5, fabG_10, fabG_12, fabG_14, fabG_15, fabG_16, fabG_20, fabG_25, fabG_27; fatty acid synthase, bacteria type: fabY.
  (3R)-3-Hydroxyoctadecanoyl-[acyl-carrier protein] => (2E)-Octadecenoyl-[acp]. (3R)-3-Hydroxyoctadecanoyl-[acyl-carrier protein] <=> (2E)-Octadecenoyl-[acp] + H2O (R07764, EC 2.3.1.-). Catalysed by fatty acid synthase, bacteria type: fabY.
  (2E)-Octadecenoyl-[acp] => Octadecanoyl-[acyl-carrier protein]. (2E)-Octadecenoyl-[acp] + NADH + H+ <=> Octadecanoyl-[acyl-carrier protein] + NAD+ (R07765, EC 2.3.1.-). Catalysed by fatty acid synthase, bacteria type: fabY.
  Links Octadecanoyl-[acyl-carrier protein] and Oleoyl-[acyl-carrier protein]. Octadecanoyl-[acyl-carrier protein] + 2 Reduced ferredoxin + Oxygen + 2 H+ <=> Oleoyl-[acyl-carrier protein] + 2 Oxidized ferredoxin + 2 H2O (R03370, EC 1.14.19.2). Catalysed by acyl-[acyl-carrier protein] desaturase: desA1_1 (D7316_00659), desA1_2 (D7316_01574), desA1_3 (D7316_02295).
  Hexadecanoyl-[acp] => Palmitoyl-CoA. Hexadecanoyl-[acp] + CoA <=> Palmitoyl-CoA + Acyl-carrier protein (R10700, EC 2.3.1.-). Catalysed by fatty acid synthase, bacteria type: fabY.
  Links Stearoyl-CoA and Oleoyl-CoA. Stearoyl-CoA + NADPH + H+ + Oxygen <=> Oleoyl-CoA + NADP+ + 2 H2O (R12048, EC 1.14.19.-). Catalysed by NADPH-dependent stearoyl-CoA 9-desaturase: desA3_2 (D7316_01676), desA3_3 (D7316_03856), desA3_4 (D7316_05076), desA3_5 (D7316_05077); stearoyl-CoA 9-desaturase NADPH oxidoreductase: D7316_01675, D7316_03855, D7316_05074.

[Modules complete in this genome]
  beta-Oxidation, acyl-CoA synthesis (M00086)
  Fatty acid biosynthesis, initiation (M00082)
  Fatty acid biosynthesis, elongation (M00083)
  beta-Oxidation (M00087)
